Arginine and proline metabolism in Methanosarcina barkeri MS
Subsystem of Methanosarcina barkeri MS_GCF_000970025.1.seed (wupeng1998/PEAR), a genome-scale metabolic model of Methanosarcina barkeri MS. It holds 20 reactions and 24 genes.
The model file names no subsystems; reactions are grouped by the subsystem or pathway that their identifiers have in BiGG, VMH, KEGG or MetaCyc, so a group may be only a fragment of its pathway.

1. Creatinine iminohydrolase, EC 3.5.4.1, 3.5.4.21
   H2O + H+ + Creatinine ⇌ NH3 + N-Methylhydantoin  (cytosol)
   Genes: MSBRM_RS03875

2. L-Arginine iminohydrolase, EC 3.5.3.6
   H2O + L-Arginine → NH3 + Citrulline  (cytosol)
   Genes: MSBRM_RS15790

3. N2-Acetyl-L-ornithine:2-oxoglutarate aminotransferase, EC 2.6.1.11
   2-Oxoglutarate + N-Acetylornithine ⇌ L-Glutamate + 2-Acetamido-5-oxopentanoate  (cytosol)
   Genes: MSBRM_RS00655

4. ATP:L-glutamate 5-phosphotransferase, EC 2.7.2.11
   ATP + L-Glutamate → ADP + L-Glutamyl 5-phosphate  (cytosol)
   Genes: proB

5. L-glutamate-5-semialdehyde:NADP+ 5-oxidoreductase (phosphorylating), EC 1.2.1.41
   NADPH + H+ + L-Glutamyl 5-phosphate → NADP + Phosphate + L-Glutamate5-semialdehyde  (cytosol)
   Genes: MSBRM_RS16130

6. L-glutamate 5-semialdehyde dehydratase (spontaneous)
   L-Glutamate5-semialdehyde → H2O + H+ + 1-Pyrroline-5-carboxylate  (cytosol)

7. L-Proline:NADP+ 5-oxidoreductase, EC 1.5.1.2
   NADP + L-Proline ⇌ NADPH + 2 H+ + 1-Pyrroline-5-carboxylate  (cytosol)
   Genes: proC

8. L-Proline:NAD+ 5-oxidoreductase, EC 1.5.1.2
   NAD + L-Proline ⇌ NADH + 2 H+ + 1-Pyrroline-5-carboxylate  (cytosol)
   Genes: proC

9. Acetyl-CoA:L-glutamate N-acetyltransferase, EC 2.3.1.1
   Acetyl-CoA + L-Glutamate → CoA + H+ + N-Acetyl-L-glutamate  (cytosol)
   Genes: MSBRM_RS03410 or MSBRM_RS17905 or MSBRM_RS16665 or MSBRM_RS15835 or MSBRM_RS04000 or MSBRM_RS10080 or MSBRM_RS21620 or MSBRM_RS09500 or MSBRM_RS08045 or MSBRM_RS01685 or argJ

10. N2-Acetyl-L-ornithine:L-glutamate N-acetyltransferase, EC 2.3.1.35
   L-Glutamate + N-Acetylornithine ⇌ Ornithine + N-Acetyl-L-glutamate  (cytosol)
   Genes: argJ

11. L-ornithine carboxy-lyase (putrescine-forming), EC 4.1.1.17
   Ornithine + H+ → CO2 + Putrescine  (cytosol)
   Genes: MSBRM_RS11915

12. carboxyspermidine:NADP+ oxidoreductase, EC 1.5.1.-, 1.5.1.43
   NADPH + H+ + Putrescine + L-Aspartate4-semialdehyde → H2O + NADP + (2S)-2-amino-5-[(3-aminopropyl)amino]pentanoate  (cytosol)

13. carboxyspermidine carboxy-lyase (spermidine-forming), EC 4.1.1.-, 4.1.1.96
   (2S)-2-amino-5-[(3-aminopropyl)amino]pentanoate + H+ → CO2 + Spermidine  (cytosol)

14. L-ornithine ammonia-lyase (cyclizing; L-proline-forming), EC 4.3.1.12
   Ornithine → NH3 + L-Proline  (cytosol)
   Genes: ala

15. Carbamoyl-phosphate:L-ornithine carbamoyltransferase, EC 2.1.3.3
   Ornithine + Carbamoylphosphate → Phosphate + H+ + Citrulline  (cytosol)
   Genes: argF

16. ATP:N-acetyl-L-glutamate 5-phosphotransferase, EC 2.7.2.8
   ATP + N-Acetyl-L-glutamate ⇌ ADP + n-acetylglutamyl-phosphate  (cytosol)
   Genes: argB

17. N-acetyl-L-glutamate-5-semialdehyde:NADP+ 5-oxidoreductase (phosphrylating), EC 1.2.1.38
   NADPH + H+ + n-acetylglutamyl-phosphate → NADP + Phosphate + 2-Acetamido-5-oxopentanoate  (cytosol)
   Genes: argC

18. Agmatine amidinohydrolase, EC 3.5.3.11
   H2O + Agmatine → Urea + Putrescine  (cytosol)
   Genes: speB

19. 4-Aminobutyraldehyde:NAD+ oxidoreductase, EC 1.2.1.3
   H2O + NADP + 4-Aminobutanal → NADPH + 2 H+ + GABA  (cytosol)
   Genes: MSBRM_RS06630

20. 4-aminobutanal:NAD+ 1-oxidoreductase, EC 1.2.1.-, 1.2.1.19, 1.2.1.3
   H2O + NAD + 4-Aminobutanal → NADH + 2 H+ + GABA  (cytosol)
   Genes: MSBRM_RS06630